One subsystem of 2702.147 (emmamglass/bacterialvaginosis_interactions), a genome-scale metabolic model of Gardnerella vaginalis: 3 reactions and 2 genes.
The model file names no subsystems; reactions are grouped by the subsystem or pathway that their identifiers have in BiGG, VMH, KEGG or MetaCyc, so a group may be only a fragment of its pathway.
Identifiers like gva:HMPREF0424_1019 are KEGG genes, often of other species, which seem to stand in for this genome's matching genes.

1. O-Phospho-4-hydroxy-L-threonine phospho-lyase (adding water), EC 4.2.3.1
   4-(Phosphonooxy)-threonine + H2O => 4-Hydroxy-L-threonine + Phosphate  (cytosol)
   Genes: gva:HMPREF0424_1019

2. PYRIDOXINE-4-DEHYDROGENASE-RXN, EC 1.1.1.65
   Pyridoxol + NADP <=> Pyridoxal + NADPH + H+  (cytosol)
   Genes: gva:HMPREF0424_0214

3. ATP:pyridoxal 5'-phosphotransferase, EC 2.7.1.35
   ATP + Pyridoxal <=> ADP + Pyridoxal phosphate + H+  (cytosol)

Subsystem: Vitamin B6 metabolism